Transport, Inner Membrane in Escherichia coli str. K-12 substr. MG1655 (part 2 of 2)
Subsystem of iJO1366 (dn8-bit/Muacc), a genome-scale metabolic model of Escherichia coli str. K-12 substr. MG1655. It holds 332 reactions and 248 genes.

- coprogen [periplasm] + ATP [cytoplasm] + H2O [cytoplasm] -> H+ [cytoplasm] + Phosphate [cytoplasm] + ADP [cytoplasm] + coprogen [cytoplasm]. coprogen transport via ABC system (periplasm), encoded by (fhuB [b0153] and fhuC [b0151]) and fhuD [b0152].
- D-tartrate [periplasm] + 3 H+ [periplasm] -> 3 H+ [cytoplasm] + D-tartrate [cytoplasm]. D-tartrate transport via proton symport (3 H) (periplasm), encoded by dcuB [b4123].
- L-Histidine [periplasm] + ATP [cytoplasm] + H2O [cytoplasm] -> H+ [cytoplasm] + L-Histidine [cytoplasm] + Phosphate [cytoplasm] + ADP [cytoplasm]. L-histidine transport via ABC system (periplasm) (EC 3.6.3.21), encoded by ((hisJ [b2309] and hisM [b2307]) and hisP [b2306]) and hisQ [b2308].
- L-Histidine [periplasm] + H+ [periplasm] <-> H+ [cytoplasm] + L-Histidine [cytoplasm]. L-histidine reversible transport via proton symport (periplasm), encoded by aroP [b0112].
- D-Ribose [periplasm] + ATP [cytoplasm] + H2O [cytoplasm] -> H+ [cytoplasm] + Phosphate [cytoplasm] + D-Ribose [cytoplasm] + ADP [cytoplasm]. D-ribose transport via ABC system (periplasm) (EC 3.6.3.17), encoded by ((((yjfF [b4231] and ytfQ [b4227]) and ytfR [b4485]) and ytfT [b4230]) or (((rbsA [b3749] and rbsB [b3751]) and rbsC [b3750]) and rbsD [b3748])) or ((alsA [b4087] and alsB [b4088]) and alsC [b4086]).
- ATP [cytoplasm] + H2O [cytoplasm] + L-Asparagine [periplasm] -> H+ [cytoplasm] + L-Asparagine [cytoplasm] + Phosphate [cytoplasm] + ADP [cytoplasm]. L-asparagine transport via ABC system (periplasm), no gene assigned.
- 2-Acyl-sn-glycero-3-phosphoglycerol (n-C14:0) [periplasm] -> 2-Acyl-sn-glycero-3-phosphoglycerol (n-C14:0) [cytoplasm]. 2-Acyl-sn-glycero-3-phosphoglycerol (n-C14:0) transporter via facilitated diffusion (periplasm), encoded by lplT [b2835].
- ATP [cytoplasm] + H2O [cytoplasm] + Phosphatidylglycerol (dioctadecanoyl, n-C18:0) [cytoplasm] -> H+ [cytoplasm] + Phosphate [cytoplasm] + ADP [cytoplasm] + Phosphatidylglycerol (dioctadecanoyl, n-C18:0) [periplasm]. phosphatidylglycerol transport via ABC system (n-C18:0, periplasm), encoded by msbA [b0914].
- 2-hexadecanoyl-sn-glycerol 3-phosphate [periplasm] -> 2-hexadecanoyl-sn-glycerol 3-phosphate [cytoplasm]. 2-Acyl-sn-glycero-3-phosphatidate (n-C16:0) transporter via facilitated diffusion (periplasm), encoded by lplT [b2835].
- Fumarate [periplasm] + 3 H+ [periplasm] -> Fumarate [cytoplasm] + 3 H+ [cytoplasm]. Fumarate transport via proton symport (3 H) (periplasm), encoded by (dcuA [b4138] or dcuB [b4123]) or dcuC [b0621].
- D-Glucose [periplasm] + Phosphoenolpyruvate [cytoplasm] -> D-Glucose 6-phosphate [cytoplasm] + Pyruvate [cytoplasm]. D-glucose transport via PEP:Pyr PTS (periplasm), encoded by ((((crr [b2417] and malX [b1621]) and ptsH [b2415]) and ptsI [b2416]) or (((crr [b2417] and ptsG [b1101]) and ptsH [b2415]) and ptsI [b2416])) or ((((manX [b1817] and manY [b1818]) and manZ [b1819]) and ptsH [b2415]) and ptsI [b2416]).
- (S)-Propane-1,2-diol [periplasm] <-> (S)-Propane-1,2-diol [cytoplasm]. (S)-Propane-1,2-diol facilitated transport (periplasm), no gene assigned.
- ATP [cytoplasm] + H2O [cytoplasm] + 1,2-dioctadecanoyl-sn-glycerol 3-phosphate [cytoplasm] -> H+ [cytoplasm] + 1,2-dioctadecanoyl-sn-glycerol 3-phosphate [periplasm] + Phosphate [cytoplasm] + ADP [cytoplasm]. phosphatidate transport via ABC system (n-C18:0, periplasm), encoded by msbA [b0914].
- Glycerol [cytoplasm] <-> Glycerol [periplasm]. glycerol transport via channel (periplasm), encoded by glpF [b3927] (can also be spontaneous).
- L-Homoserine [cytoplasm] + H+ [periplasm] -> H+ [cytoplasm] + L-Homoserine [periplasm]. L-homoserineserine efflux via proton symport, encoded by rhtA [b0813] or rhtB [b3824].
- ATP [cytoplasm] + H2O [cytoplasm] + Glycine betaine [periplasm] -> H+ [cytoplasm] + Phosphate [cytoplasm] + Glycine betaine [cytoplasm] + ADP [cytoplasm]. Glycine betaine transport via ABC system (periplasm), encoded by ((yehW [b2128] and yehX [b2129]) and yehY [b2130]) and osmF [b2131].
- L-Aspartate [periplasm] + 2 H+ [periplasm] -> 2 H+ [cytoplasm] + L-Aspartate [cytoplasm]. Aspartate transport via proton symport (2 H) (periplasm), encoded by dctA [b3528].
- sn-Glycero-3-phosphocholine [periplasm] + ATP [cytoplasm] + H2O [cytoplasm] -> H+ [cytoplasm] + sn-Glycero-3-phosphocholine [cytoplasm] + Phosphate [cytoplasm] + ADP [cytoplasm]. sn-glycerol-3-phosphocholine transport via ABC system (periplasm), encoded by ((ugpA [b3452] and ugpB [b3453]) and ugpC [b3450]) and ugpE [b3451].
- 2-Dehydro-3-deoxy-D-gluconate [periplasm] + H+ [periplasm] <-> H+ [cytoplasm] + 2-Dehydro-3-deoxy-D-gluconate [cytoplasm]. 2-dehydro-3-deoxy-D-gluconate transport via proton symport, reversible (periplasm), encoded by kdgT [b3909].
- 2-Oxoglutarate [periplasm] + H+ [periplasm] <-> H+ [cytoplasm] + 2-Oxoglutarate [cytoplasm]. 2-oxoglutarate reversible transport via symport (periplasm), encoded by kgtP [b2587].
- D-Fructuronate [periplasm] + H+ [periplasm] <-> H+ [cytoplasm] + D-Fructuronate [cytoplasm]. D-fructuronate transport via proton symport, reversible (periplasm), encoded by gntP [b4321].
- ATP [cytoplasm] + H2O [cytoplasm] + KDO(2)-lipid IV(A) [cytoplasm] -> H+ [cytoplasm] + KDO(2)-lipid IV(A) [periplasm] + Phosphate [cytoplasm] + ADP [cytoplasm]. KDO(2)-lipid IV A transport via ABC system (periplasm), encoded by msbA [b0914].
- L-Isoleucine [periplasm] + H+ [periplasm] <-> H+ [cytoplasm] + L-Isoleucine [cytoplasm]. L-isoleucine reversible transport via proton symport (periplasm), encoded by brnQ [b0401].
- N,N'-diacetylchitobiose [periplasm] + Phosphoenolpyruvate [cytoplasm] -> diacetylchitobiose-6-phosphate [cytoplasm] + Pyruvate [cytoplasm]. chitobiose transport via PEP:Pyr PTS (periplasm), encoded by ptsI [b2416].
- Thymidine [periplasm] + H+ [periplasm] -> Thymidine [cytoplasm] + H+ [cytoplasm]. thymidine transport in via proton symport (periplasm), encoded by nupC [b2393] or nupG [b2964].
- H+ [periplasm] + D-Lactate [periplasm] <-> H+ [cytoplasm] + D-Lactate [cytoplasm]. D-lactate transport via proton symport (periplasm), encoded by lldP [b3603] or glcA [b2975].
- 2-Acyl-sn-glycero-3-phosphoethanolamine (n-C18:0) [periplasm] -> 2-Acyl-sn-glycero-3-phosphoethanolamine (n-C18:0) [cytoplasm]. 2-Acyl-sn-glycero-3-phosphoethanolamine (n-C18:0) transporter via facilitated diffusion (periplasm), encoded by lplT [b2835].
- Adenosine [periplasm] + H+ [periplasm] -> H+ [cytoplasm] + Adenosine [cytoplasm]. adenosine transport in via proton symport (periplasm), encoded by nupG [b2964] or nupC [b2393].
- D-Sorbitol [periplasm] + Phosphoenolpyruvate [cytoplasm] -> Pyruvate [cytoplasm] + D-Sorbitol 6-phosphate [cytoplasm]. D-sorbitol transport via PEP:Pyr PTS (periplasm), encoded by (((ptsH [b2415] and ptsI [b2416]) and srlA [b2702]) and srlB [b2704]) and srlE [b2703].
- Butyrate (n-C4:0) [periplasm] + H+ [periplasm] <-> H+ [cytoplasm] + Butyrate (n-C4:0) [cytoplasm]. Butyrate transport via proton symport, reversible (periplasm), encoded by atoE [b2223].
- H+ [cytoplasm] + 5-Methylthio-D-ribose [cytoplasm] -> 5-Methylthio-D-ribose [periplasm] + H+ [periplasm]. 5-Methylthio-D-ribose transport via proton symport (periplasm), no gene assigned.
- Pyridoxine [periplasm] -> Pyridoxine [cytoplasm]. pyridoxine import, no gene assigned.
- Phosphatidylglycerophosphate (dihexadecanoyl, n-C16:0) [cytoplasm] + ATP [cytoplasm] + H2O [cytoplasm] -> H+ [cytoplasm] + Phosphatidylglycerophosphate (dihexadecanoyl, n-C16:0) [periplasm] + Phosphate [cytoplasm] + ADP [cytoplasm]. phosphatidylglycerophosphate transport via ABC system (n-C16:0, periplasm), encoded by msbA [b0914].
- Acetaldehyde [periplasm] <-> Acetaldehyde [cytoplasm]. acetaldehyde reversible transport (periplasm), spontaneous (no gene).
- 1,2-Diacyl-sn-glycerol (dihexadecanoyl, n-C16:0) [periplasm] -> 1,2-Diacyl-sn-glycerol (dihexadecanoyl, n-C16:0) [cytoplasm]. 1,2 diacylglycerol transport via flipping (periplasm to cytoplasm, n-C16:0), no gene assigned.
- L-Carnitine [periplasm] + gamma-butyrobetaine [cytoplasm] -> L-Carnitine [cytoplasm] + gamma-butyrobetaine [periplasm]. Carnitine/butyrobetaine antiporter (periplasm), encoded by caiT [b0040].
- L-Serine [periplasm] + Sodium [periplasm] -> L-Serine [cytoplasm] + Sodium [cytoplasm]. L-serine via sodium symport (periplasm), encoded by sstT [b3089].
- 2-tetradecanoyl-sn-glycerol 3-phosphate [periplasm] -> 2-tetradecanoyl-sn-glycerol 3-phosphate [cytoplasm]. 2-Acyl-sn-glycero-3-phosphatidate (n-C14:0) transporter via facilitated diffusion (periplasm), encoded by lplT [b2835].
- Arbutin [periplasm] + Phosphoenolpyruvate [cytoplasm] -> Pyruvate [cytoplasm] + Arbutin 6-phosphate [cytoplasm]. arbutin transport via PEP:Pyr PTS (periplasm), encoded by ((bglF [b3722] and ptsH [b2415]) and ptsI [b2416]) or ((ascF [b2715] and ptsH [b2415]) and ptsI [b2416]).
- ATP [cytoplasm] + Thiamin [periplasm] + H2O [cytoplasm] -> H+ [cytoplasm] + Thiamin [cytoplasm] + Phosphate [cytoplasm] + ADP [cytoplasm]. thiamine transport via ABC system (periplasm), encoded by (thiB [b0068] and thiP [b0067]) and thiQ [b0066].
- D-Galactose [periplasm] + H+ [periplasm] -> D-Galactose [cytoplasm] + H+ [cytoplasm]. D-galactose transport in via proton symport (periplasm), encoded by galP [b2943].
- Ethanol [periplasm] <-> Ethanol [cytoplasm]. ethanol reversible transport via diffusion (periplasm), spontaneous (no gene).
- 2-octadecanoyl-sn-glycerol 3-phosphate [periplasm] -> 2-octadecanoyl-sn-glycerol 3-phosphate [cytoplasm]. 2-Acyl-sn-glycero-3-phosphatidate (n-C18:0) transporter via facilitated diffusion (periplasm), encoded by lplT [b2835].
- 1,2-Diacyl-sn-glycerol (ditetradecanoyl, n-C14:0) [periplasm] -> 1,2-Diacyl-sn-glycerol (ditetradecanoyl, n-C14:0) [cytoplasm]. 1,2 diacylglycerol transport via flipping (periplasm to cytoplasm, n-C14:0), no gene assigned.
- ATP [cytoplasm] + H2O [cytoplasm] + phosphatidylethanolamine (dihexadecanoyl, n-C16:0) [cytoplasm] -> phosphatidylethanolamine (dihexadecanoyl, n-C16:0) [periplasm] + H+ [cytoplasm] + Phosphate [cytoplasm] + ADP [cytoplasm]. phosphatidylethanolamine transport via ABC system (n-C16:0, periplasm), encoded by msbA [b0914].
- ATP [cytoplasm] + H2O [cytoplasm] + Phosphatidylglycerophosphate (dioctadecanoyl, n-C18:0) [cytoplasm] -> H+ [cytoplasm] + Phosphate [cytoplasm] + ADP [cytoplasm] + Phosphatidylglycerophosphate (dioctadecanoyl, n-C18:0) [periplasm]. phosphatidylglycerophosphate transport via ABC system (n-C18:0, periplasm), encoded by msbA [b0914].
- Phosphatidylglycerol (ditetradec-7-enoyl, n-C14:1) [cytoplasm] + ATP [cytoplasm] + H2O [cytoplasm] -> H+ [cytoplasm] + Phosphate [cytoplasm] + Phosphatidylglycerol (ditetradec-7-enoyl, n-C14:1) [periplasm] + ADP [cytoplasm]. phosphatidylglycerol transport via ABC system (n-C14:1, periplasm), encoded by msbA [b0914].
- H+ [periplasm] + Allantoin [periplasm] <-> H+ [cytoplasm] + Allantoin [cytoplasm]. allantoin transport in via proton symport (periplasm), encoded by allW [b0511].
- 2-Acyl-sn-glycero-3-phosphoethanolamine (n-C14:1) [periplasm] -> 2-Acyl-sn-glycero-3-phosphoethanolamine (n-C14:1) [cytoplasm]. 2-Acyl-sn-glycero-3-phosphoethanolamine (n-C14:1) transporter via facilitated diffusion (periplasm), encoded by lplT [b2835].
- myo-Inositol [periplasm] + Sodium [periplasm] -> myo-Inositol [cytoplasm] + Sodium [cytoplasm]. Na+/myo-inositol symporter (periplasm), encoded by yidK [b3679].
- L-Leucine [periplasm] + H+ [periplasm] <-> H+ [cytoplasm] + L-Leucine [cytoplasm]. L-leucine reversible transport via proton symport (periplasm), encoded by brnQ [b0401].
- Formaldehyde [periplasm] <-> Formaldehyde [cytoplasm]. formaldehyde transport via diffusion (periplasm), spontaneous (no gene).
- D-Cysteine [periplasm] + ATP [cytoplasm] + H2O [cytoplasm] -> D-Cysteine [cytoplasm] + H+ [cytoplasm] + Phosphate [cytoplasm] + ADP [cytoplasm]. D-cysteine uptake via ABC system (periplasm), no gene assigned.
- 2-Acyl-sn-glycero-3-phosphoglycerol (n-C16:0) [periplasm] -> 2-Acyl-sn-glycero-3-phosphoglycerol (n-C16:0) [cytoplasm]. 2-Acyl-sn-glycero-3-phosphoglycerol (n-C16:0) transporter via facilitated diffusion (periplasm), encoded by lplT [b2835].
- NMN [periplasm] + H2O [cytoplasm] -> H+ [cytoplasm] + alpha-D-Ribose 5-phosphate [cytoplasm] + Nicotinamide [cytoplasm]. NMN transport via NMN glycohydrolase (periplasm) (EC 3.2.2.14), no gene assigned.
- ATP [cytoplasm] + Maltopentaose [periplasm] + H2O [cytoplasm] -> H+ [cytoplasm] + Phosphate [cytoplasm] + ADP [cytoplasm] + Maltopentaose [cytoplasm]. maltopentaose transport via ABC system (periplasm), encoded by ((malE [b4034] and malF [b4033]) and malG [b4032]) and malK [b4035].
- Nicotinate [periplasm] -> Nicotinate [cytoplasm]. Nicotinic acid uptake (periplasm), no gene assigned.
- ATP [cytoplasm] + H2O [cytoplasm] + L-Isoleucine [periplasm] -> H+ [cytoplasm] + L-Isoleucine [cytoplasm] + Phosphate [cytoplasm] + ADP [cytoplasm]. L-isoleucine transport via ABC system (periplasm), encoded by (((livF [b3454] and livG [b3455]) and livH [b3457]) and livJ [b3460]) and livM [b3456].
- Hydrogen sulfide [cytoplasm] -> Hydrogen sulfide [periplasm]. h2s transport (periplasm), spontaneous (no gene).
- fructoselysine [periplasm] + H+ [periplasm] -> H+ [cytoplasm] + fructoselysine [cytoplasm]. Fructoselysine transport via proton symport (periplasm), encoded by frlA [b3370].
- L-Proline [periplasm] + Sodium [periplasm] -> Sodium [cytoplasm] + L-Proline [cytoplasm]. Na+/Proline-L symporter (periplasm), encoded by putP [b1015].
- Deoxyguanosine [periplasm] + H+ [periplasm] -> H+ [cytoplasm] + Deoxyguanosine [cytoplasm]. deoxyguanosine transport in via proton symport (periplasm), encoded by nupG [b2964].
- S-Methyl-L-methionine [periplasm] + H+ [periplasm] -> H+ [cytoplasm] + S-Methyl-L-methionine [cytoplasm]. S-methylmethionine permease (periplasm), encoded by mmuP [b0260].
- ATP [cytoplasm] + Glycerophosphoglycerol [periplasm] + H2O [cytoplasm] -> H+ [cytoplasm] + Glycerophosphoglycerol [cytoplasm] + Phosphate [cytoplasm] + ADP [cytoplasm]. sn-glycerol-3-phosphoglycerol transport via ABC system (periplasm), encoded by ((ugpA [b3452] and ugpB [b3453]) and ugpC [b3450]) and ugpE [b3451].
- Phosphoenolpyruvate [cytoplasm] + Maltose [periplasm] -> Pyruvate [cytoplasm] + Maltose 6'-phosphate [cytoplasm]. maltose transport via PEP:Pyr PTS (periplasm), encoded by ((crr [b2417] and malX [b1621]) and ptsH [b2415]) and ptsI [b2416].
- Uracil [periplasm] + H+ [periplasm] -> H+ [cytoplasm] + Uracil [cytoplasm]. uracil transport in via proton symport (periplasm), encoded by uraA [b2497].
- H+ [periplasm] + 5-Dehydro-D-gluconate [periplasm] <-> H+ [cytoplasm] + 5-Dehydro-D-gluconate [cytoplasm]. 5-Dehydro-D-gluconate transport via proton symport, reversible (periplasm), encoded by idnT [b4265].
- ATP [cytoplasm] + H2O [cytoplasm] + phosphatidylethanolamine (ditetradecanoyl, n-C14:0) [cytoplasm] -> H+ [cytoplasm] + phosphatidylethanolamine (ditetradecanoyl, n-C14:0) [periplasm] + Phosphate [cytoplasm] + ADP [cytoplasm]. phosphatidylethanolamine transport via ABC system (n-C14:0, periplasm), encoded by msbA [b0914].
- Orotate [periplasm] + 2 H+ [periplasm] -> Orotate [cytoplasm] + 2 H+ [cytoplasm]. Orotate transport via proton symport (2 H) (periplasm), encoded by dctA [b3528].
- ATP [cytoplasm] + H2O [cytoplasm] + methanesulfonate [periplasm] -> methanesulfonate [cytoplasm] + H+ [cytoplasm] + Phosphate [cytoplasm] + ADP [cytoplasm]. methanesulfonate transport via ABC system (periplasm), encoded by (ssuA [b0936] and ssuB [b0933]) and ssuC [b0934].
- H+ [periplasm] + psicoselysine [periplasm] -> H+ [cytoplasm] + psicoselysine [cytoplasm]. psicoselysine transport via proton symport (periplasm), encoded by frlA [b3370].
- 2-dodecanoyl-sn-glycerol 3-phosphate [periplasm] -> 2-dodecanoyl-sn-glycerol 3-phosphate [cytoplasm]. 2-Acyl-sn-glycero-3-phosphatidate (n-C12:0) transporter via facilitated diffusion (periplasm), encoded by lplT [b2835].
- Dimethyl sulfoxide [periplasm] <-> Dimethyl sulfoxide [cytoplasm]. Dimethyl sulfoxide transport via diffusion (periplasm), spontaneous (no gene).
- ATP [cytoplasm] + H2O [cytoplasm] + Glycerol 2-phosphate [periplasm] -> H+ [cytoplasm] + Phosphate [cytoplasm] + ADP [cytoplasm] + Glycerol 2-phosphate [cytoplasm]. sn-Glycerol 2-phosphate transport via ABC system (periplasm), encoded by ((ugpA [b3452] and ugpB [b3453]) and ugpC [b3450]) and ugpE [b3451].
- Glycerol 3-phosphate [periplasm] + Phosphate [cytoplasm] -> Phosphate [periplasm] + Glycerol 3-phosphate [cytoplasm]. Glycerol-3-phosphate : phosphate antiporter (periplasm), encoded by glpT [b2240].
- 1,2-Diacyl-sn-glycerol (didodecanoyl, n-C12:0) [periplasm] -> 1,2-Diacyl-sn-glycerol (didodecanoyl, n-C12:0) [cytoplasm]. 1,2 diacylglycerol transport via flipping (periplasm to cytoplasm, n-C12:0), no gene assigned.
- L-Tyrosine [periplasm] + H+ [periplasm] <-> H+ [cytoplasm] + L-Tyrosine [cytoplasm]. L-tyrosine reversible transport via proton symport (periplasm), encoded by ((yddG [b1473] or tyrP [b1907]) or aroP [b0112]) or pheP [b0576].
- 2-Acyl-sn-glycero-3-phosphoethanolamine (n-C16:1) [periplasm] -> 2-Acyl-sn-glycero-3-phosphoethanolamine (n-C16:1) [cytoplasm]. 2-Acyl-sn-glycero-3-phosphoethanolamine (n-C16:1) transporter via facilitated diffusion (periplasm), encoded by lplT [b2835].
- (R)-Propane-1,2-diol [periplasm] <-> (R)-Propane-1,2-diol [cytoplasm]. (R)-Propane-1,2-diol facilitated transport (periplasm), no gene assigned.
- D-Methionine [periplasm] + ATP [cytoplasm] + H2O [cytoplasm] -> H+ [cytoplasm] + D-Methionine [cytoplasm] + Phosphate [cytoplasm] + ADP [cytoplasm]. D-methionine transport via ABC system (periplasm), encoded by (metI [b0198] and metN [b0199]) and metQ [b0197].
- Hexanoate (n-C6:0) [periplasm] + H+ [periplasm] <-> H+ [cytoplasm] + Hexanoate (n-C6:0) [cytoplasm]. hexanoate transport via proton symport, reversible (periplasm), encoded by atoE [b2223].
- H+ [periplasm] + Phenylacetaldehyde [periplasm] <-> H+ [cytoplasm] + Phenylacetaldehyde [cytoplasm]. phenylacetaldehyde reversible transport via proton symport (periplasm), no gene assigned.
- Xanthine [periplasm] + H+ [periplasm] -> H+ [cytoplasm] + Xanthine [cytoplasm]. xanthine transport in via proton symport (periplasm), encoded by xanP [b3654] or xanQ [b2882].
- H+ [periplasm] + Mn2+ [periplasm] -> H+ [cytoplasm] + Mn2+ [cytoplasm]. manganese (Mn+2) transport in via proton symport (periplasm), encoded by mntH [b2392].
- 1,2-ditetradec-7-enoyl-sn-glycerol 3-phosphate [cytoplasm] + ATP [cytoplasm] + H2O [cytoplasm] -> H+ [cytoplasm] + 1,2-ditetradec-7-enoyl-sn-glycerol 3-phosphate [periplasm] + Phosphate [cytoplasm] + ADP [cytoplasm]. phosphatidate transport via ABC system (n-C14:1, periplasm), encoded by msbA [b0914].
- Urea [periplasm] <-> Urea [cytoplasm]. Urea transport via facilitate diffusion (periplasm), encoded by glpF [b3927].
- D-Xylose [periplasm] + ATP [cytoplasm] + H2O [cytoplasm] -> H+ [cytoplasm] + Phosphate [cytoplasm] + ADP [cytoplasm] + D-Xylose [cytoplasm]. D-xylose transport via ABC system (periplasm), encoded by (xylF [b3566] and xylG [b3567]) and xylH [b3568].
- ATP [cytoplasm] + H2O [cytoplasm] + phosphatidylethanolamine (dihexadec-9enoyl, n-C16:1) [cytoplasm] -> phosphatidylethanolamine (dihexadec-9enoyl, n-C16:1) [periplasm] + H+ [cytoplasm] + Phosphate [cytoplasm] + ADP [cytoplasm]. phosphatidylethanolamine transport via ABC system (n-C16:1, periplasm), encoded by msbA [b0914].
- D-Glucose [periplasm] + ATP [cytoplasm] + H2O [cytoplasm] -> D-Glucose [cytoplasm] + H+ [cytoplasm] + Phosphate [cytoplasm] + ADP [cytoplasm]. D-glucose transport via ABC system (periplasm) (EC 3.6.3.17), encoded by (mglA [b2149] and mglB [b2150]) and mglC [b2148].
- ATP [cytoplasm] + H2O [cytoplasm] + Maltotetraose [periplasm] -> H+ [cytoplasm] + Maltotetraose [cytoplasm] + Phosphate [cytoplasm] + ADP [cytoplasm]. maltotetraose transport via ABC system (periplasm) (EC 3.6.3), encoded by ((malE [b4034] and malF [b4033]) and malG [b4032]) and malK [b4035].
- Isethionic acid [periplasm] + ATP [cytoplasm] + H2O [cytoplasm] -> H+ [cytoplasm] + Phosphate [cytoplasm] + Isethionic acid [cytoplasm] + ADP [cytoplasm]. isethionate transport via ABC system (periplasm), encoded by ((tauA [b0365] and tauB [b0366]) and tauC [b0367]) or ((ssuA [b0936] and ssuB [b0933]) and ssuC [b0934]).
- N-Acetylmuramate [periplasm] + Phosphoenolpyruvate [cytoplasm] -> Pyruvate [cytoplasm] + N-acetylmuramate 6-phosphate [cytoplasm]. N-acetylmuramate transport via PEP:Pyr PTS (periplasm), encoded by ((crr [b2417] and murP [b2429]) and ptsH [b2415]) and ptsI [b2416].
- L-Alanine [periplasm] + Sodium [periplasm] -> Sodium [cytoplasm] + L-Alanine [cytoplasm]. L-alanine transport in via sodium symport (periplasm), encoded by yaaJ [b0007].
- Biotin [periplasm] + H+ [periplasm] -> H+ [cytoplasm] + Biotin [cytoplasm]. Biotin transport via proton symport (periplasm), no gene assigned.
- Thymine [cytoplasm] + H+ [periplasm] -> H+ [cytoplasm] + Thymine [periplasm]. thymine transport out via proton antiport (periplasm), no gene assigned.
- L-alanine-D-glutamate [periplasm] + H+ [periplasm] -> H+ [cytoplasm] + L-alanine-D-glutamate [cytoplasm]. L-alanyl-D-glutamate transport in via proton symport (periplasm), encoded by ((dtpA [b1634] or dtpB [b3496]) or dtpC [b4130]) or dtpD [b0709].
- Deoxyuridine [periplasm] + H+ [periplasm] -> H+ [cytoplasm] + Deoxyuridine [cytoplasm]. deoxyuridine transport in via proton symport (periplasm), encoded by nupG [b2964] or nupC [b2393].
- Shikimate [periplasm] + H+ [periplasm] -> H+ [cytoplasm] + Shikimate [cytoplasm]. shikimate transport in via proton symport (periplasm), encoded by shiA [b1981].
- Glycine betaine [periplasm] + H+ [periplasm] -> H+ [cytoplasm] + Glycine betaine [cytoplasm]. Glycine betaine transport via proton symport (periplasm), encoded by yeaV [b1801] or proP [b4111].
- ATP [cytoplasm] + H2O [cytoplasm] + L-Carnitine [periplasm] -> H+ [cytoplasm] + L-Carnitine [cytoplasm] + Phosphate [cytoplasm] + ADP [cytoplasm]. L-carnitine transport via ABC system (periplasm), encoded by (proV [b2677] and proW [b2678]) and proX [b2679].
- Trehalose [periplasm] + Phosphoenolpyruvate [cytoplasm] -> Pyruvate [cytoplasm] + alpha,alpha'-Trehalose 6-phosphate [cytoplasm]. trehalose transport via PEP:Pyr PTS (periplasm) (EC 2.7.1.69), encoded by ((crr [b2417] and ptsH [b2415]) and ptsI [b2416]) and treB [b4240].
- ATP [cytoplasm] + H2O [cytoplasm] + D-Alanyl-D-alanine [periplasm] -> H+ [cytoplasm] + D-Alanyl-D-alanine [cytoplasm] + Phosphate [cytoplasm] + ADP [cytoplasm]. D-alanyl-D-alanine (DalaDala) transport via ABC system (periplasm), encoded by ((((ddpA [b1487] and ddpB [b1486]) and ddpC [b1485]) and ddpD [b1484]) and ddpF [b1483]) or ((((dppA [b3544] and dppB [b3543]) and dppC [b3542]) and dppD [b3541]) and dppF [b3540]).
- ATP [cytoplasm] + H2O [cytoplasm] + 1,2-dihexadec-9-enoyl-sn-glycerol 3-phosphate [cytoplasm] -> H+ [cytoplasm] + 1,2-dihexadec-9-enoyl-sn-glycerol 3-phosphate [periplasm] + Phosphate [cytoplasm] + ADP [cytoplasm]. phosphatidate transport via ABC system (n-C16:1, periplasm), encoded by msbA [b0914].
- 1,2-Diacyl-sn-glycerol (dioctadecanoyl, n-C18:0) [periplasm] -> 1,2-Diacyl-sn-glycerol (dioctadecanoyl, n-C18:0) [cytoplasm]. 1,2 diacylglycerol transport via flipping (periplasm to cytoplasm, n-C18:0), no gene assigned.
- Deoxyinosine [periplasm] + H+ [periplasm] -> H+ [cytoplasm] + Deoxyinosine [cytoplasm]. deoxyinosine transport in via proton symport (periplasm), encoded by nupG [b2964].
- H+ [periplasm] + 3-hydroxycinnamic acid [periplasm] <-> H+ [cytoplasm] + 3-hydroxycinnamic acid [cytoplasm]. 3-hydroxycinnamic acid transport via proton symport, reversible (periplasm), encoded by mhpT [b0353].
- H2O [periplasm] <-> H2O [cytoplasm]. H2O transport via diffusion (periplasm), encoded by aqpZ [b0875] (can also be spontaneous).
- arsenite [cytoplasm] + ATP [cytoplasm] + H2O [cytoplasm] -> arsenite [periplasm] + H+ [cytoplasm] + Phosphate [cytoplasm] + ADP [cytoplasm]. arsenite efflux via ATP hydrolysis (periplasm) (EC 3.6.3.16), encoded by arsB [b3502].
- D-Galacturonate [periplasm] + H+ [periplasm] <-> H+ [cytoplasm] + D-Galacturonate [cytoplasm]. D-galacturonate transport via proton symport, reversible (periplasm), encoded by exuT [b3093].
- D-Glucarate [periplasm] + H+ [periplasm] <-> H+ [cytoplasm] + D-Glucarate [cytoplasm]. D-glucarate transport via proton symport, reversible (periplasm), encoded by garP [b3127] or gudP [b2789].
- D-Fructose [periplasm] + Phosphoenolpyruvate [cytoplasm] -> Pyruvate [cytoplasm] + D-Fructose 1-phosphate [cytoplasm]. D-fructose transport via PEP:Pyr PTS (periplasm), encoded by ((fruA [b2167] and fruB [b2169]) and ptsH [b2415]) and ptsI [b2416].
- Glycine [periplasm] + H+ [periplasm] -> H+ [cytoplasm] + Glycine [cytoplasm]. glycine transport in via proton symport (periplasm), encoded by cycA [b4208] or yeaV [b1801].
- L-Leucine [periplasm] + ATP [cytoplasm] + H2O [cytoplasm] -> H+ [cytoplasm] + L-Leucine [cytoplasm] + Phosphate [cytoplasm] + ADP [cytoplasm]. L-leucine transport via ABC system (periplasm), encoded by ((((livF [b3454] and livG [b3455]) and livH [b3457]) and livJ [b3460]) and livM [b3456]) or ((((livF [b3454] and livG [b3455]) and livH [b3457]) and livK [b3458]) and livM [b3456]).
- Propanal [cytoplasm] <-> Propanal [periplasm]. propanal transport via channel (periplasm), no gene assigned.
- D-Allose [periplasm] + ATP [cytoplasm] + H2O [cytoplasm] -> D-Allose [cytoplasm] + H+ [cytoplasm] + Phosphate [cytoplasm] + ADP [cytoplasm]. D-allose transport via ABC system (periplasm), encoded by (alsA [b4087] and alsB [b4088]) and alsC [b4086].
- phosphatidylethanolamine (dioctadec-11-enoyl, n-C18:1) [cytoplasm] + ATP [cytoplasm] + H2O [cytoplasm] -> phosphatidylethanolamine (dioctadec-11-enoyl, n-C18:1) [periplasm] + H+ [cytoplasm] + Phosphate [cytoplasm] + ADP [cytoplasm]. phosphatidylethanolamine transport via ABC system (n-C18:1, periplasm), encoded by msbA [b0914].
- Dihydroxyacetone [periplasm] <-> Dihydroxyacetone [cytoplasm]. Dihydroxyacetone transport via facilitated diffusion (periplasm), no gene assigned.
- 2-Acyl-sn-glycero-3-phosphoglycerol (n-C18:1) [periplasm] -> 2-Acyl-sn-glycero-3-phosphoglycerol (n-C18:1) [cytoplasm]. 2-Acyl-sn-glycero-3-phosphoglycerol (n-C18:1) transporter via facilitated diffusion (periplasm), encoded by lplT [b2835].
- D-Alanine [periplasm] + H+ [periplasm] -> H+ [cytoplasm] + D-Alanine [cytoplasm]. D-alanine transport in via proton symport (periplasm), encoded by cycA [b4208].
- 2,3-diaminopropionate [periplasm] + H+ [periplasm] -> H+ [cytoplasm] + 2,3-diaminopropionate [cytoplasm]. 2,3-diaminopropionate transport in via proton symport, no gene assigned.
- D-Glucosamine [periplasm] + Phosphoenolpyruvate [cytoplasm] -> Pyruvate [cytoplasm] + D-Glucosamine 6-phosphate [cytoplasm]. D-glucosamine transport via PEP:Pyr PTS (periplasm), encoded by (((manX [b1817] and manY [b1818]) and manZ [b1819]) and ptsH [b2415]) and ptsI [b2416].
- L-Galactonate [periplasm] + H+ [periplasm] -> H+ [cytoplasm] + L-Galactonate [cytoplasm]. L-galactonate transport via proton symport (periplasm), encoded by lgoT [b4356].
- L-Ascorbate [periplasm] + Phosphoenolpyruvate [cytoplasm] -> Pyruvate [cytoplasm] + L-ascorbate-6-phosphate [cytoplasm]. L-ascorbate transport via PEP:Pyr PTS (periplasm), encoded by (((ptsH [b2415] and ptsI [b2416]) and ulaC [b4195]) and ulaB [b4194]) and ulaA [b4193].
- (R)-Pantothenate [periplasm] + Sodium [periplasm] -> (R)-Pantothenate [cytoplasm] + Sodium [cytoplasm]. Pantothenate sodium symporter (periplasm), encoded by panF [b3258].
- D-Malate [periplasm] + 2 H+ [periplasm] -> 2 H+ [cytoplasm] + D-Malate [cytoplasm]. D-Malate transport via proton symport (2 H) (periplasm), encoded by dctA [b3528].
- L-Lyxose [periplasm] + H+ [periplasm] -> L-Lyxose [cytoplasm] + H+ [cytoplasm]. L-Lyxose transport via proton symport (periplasm), encoded by rhaT [b3907].
- ATP [cytoplasm] + H2O [cytoplasm] + L-Glutamine [periplasm] -> H+ [cytoplasm] + Phosphate [cytoplasm] + L-Glutamine [cytoplasm] + ADP [cytoplasm]. L-glutamine transport via ABC system (periplasm) (EC 3.6.3.21), encoded by (glnH [b0811] and glnP [b0810]) and glnQ [b0809].
- Methanol [periplasm] <-> Methanol [cytoplasm]. Methanol reversible transport via diffusion (periplasm), spontaneous (no gene).
- sn-Glycero-3-phosphoethanolamine [periplasm] + ATP [cytoplasm] + H2O [cytoplasm] -> H+ [cytoplasm] + sn-Glycero-3-phosphoethanolamine [cytoplasm] + Phosphate [cytoplasm] + ADP [cytoplasm]. sn-glycerol-3-phosphoethanolamine transport via ABC system (periplasm), encoded by ((ugpA [b3452] and ugpB [b3453]) and ugpC [b3450]) and ugpE [b3451].
- Maltotriose [periplasm] + ATP [cytoplasm] + H2O [cytoplasm] -> H+ [cytoplasm] + Phosphate [cytoplasm] + ADP [cytoplasm] + Maltotriose [cytoplasm]. Maltotriose transport via ABC system (periplasm) (EC 3.6.3), encoded by ((malE [b4034] and malF [b4033]) and malG [b4032]) and malK [b4035].
- (R)-Glycerate [periplasm] + H+ [periplasm] <-> (R)-Glycerate [cytoplasm] + H+ [cytoplasm]. D-glycerate transport via proton symport, reversible (periplasm), encoded by gudP [b2789] or garP [b3127].
- Glycerophosphoserine [periplasm] + ATP [cytoplasm] + H2O [cytoplasm] -> H+ [cytoplasm] + Glycerophosphoserine [cytoplasm] + Phosphate [cytoplasm] + ADP [cytoplasm]. sn-glycerol-3-phosphoserine transport via ABC system (periplasm), encoded by ((ugpA [b3452] and ugpB [b3453]) and ugpC [b3450]) and ugpE [b3451].
- 3-(3-hydroxy-phenyl)propionate [periplasm] + H+ [periplasm] <-> H+ [cytoplasm] + 3-(3-hydroxy-phenyl)propionate [cytoplasm]. 3-(3-hydroxyphenyl)propionate transport via proton symport, reversible (periplasm), encoded by mhpT [b0353].
- ATP [cytoplasm] + H2O [cytoplasm] + Maltose [periplasm] -> H+ [cytoplasm] + Maltose [cytoplasm] + Phosphate [cytoplasm] + ADP [cytoplasm]. maltose transport via ABC system (periplasm) (EC 3.6.3.19), encoded by ((malE [b4034] and malF [b4033]) and malG [b4032]) and malK [b4035].
- Acetoacetate [periplasm] + H+ [periplasm] <-> H+ [cytoplasm] + Acetoacetate [cytoplasm]. acetoacetate transport via proton symport  (periplasm), encoded by atoE [b2223].
- Deoxyadenosine [periplasm] + H+ [periplasm] -> Deoxyadenosine [cytoplasm] + H+ [cytoplasm]. deoxyadenosine transport in via proton symport (periplasm), encoded by nupG [b2964] or nupC [b2393].
- L-Fucose [periplasm] + H+ [periplasm] <-> H+ [cytoplasm] + L-Fucose [cytoplasm]. L-fucose transport via proton symport (periplasm), encoded by fucP [b2801].
- Formate [periplasm] + H+ [periplasm] -> H+ [cytoplasm] + Formate [cytoplasm]. formate transport via proton symport (uptake only, periplasm), encoded by focA [b0904] or focB [b2492].
- Formate [cytoplasm] -> Formate [periplasm]. formate transport via diffusion (cytoplasm to periplasm), encoded by focA [b0904] or focB [b2492].
- Spermidine [periplasm] + ATP [cytoplasm] + H2O [cytoplasm] -> H+ [cytoplasm] + Phosphate [cytoplasm] + ADP [cytoplasm] + Spermidine [cytoplasm]. spermidine transport via ABC system (periplasm) (EC 3.6.3.31), encoded by (((potA [b1126] and potB [b1125]) and potC [b1124]) and potD [b1123]) or (((ydcS [b1440] and ydcT [b1441]) and ydcU [b1442]) and ydcV [b1443]).
- H+ [periplasm] + Spermidine [cytoplasm] -> Spermidine [periplasm] + H+ [cytoplasm]. spermidine transport out via proton antiport (periplasm), encoded by mdtI [b1599] and mdtJ [b1600].
- ATP [cytoplasm] + H2O [cytoplasm] + L-Cysteine [cytoplasm] -> H+ [cytoplasm] + L-Cysteine [periplasm] + Phosphate [cytoplasm] + ADP [cytoplasm]. L-cysteine export via ABC system (cytoplasm to periplasm) (EC 3.6.3.21), encoded by cydC [b0886] and cydD [b0887].
- ATP [cytoplasm] + H2O [cytoplasm] + L-Cysteine [periplasm] -> H+ [cytoplasm] + L-Cysteine [cytoplasm] + Phosphate [cytoplasm] + ADP [cytoplasm]. L-cysteine uptake via ABC system (periplasm) (EC 3.6.3.21), no gene assigned.
- L-Cysteine [cytoplasm] -> L-Cysteine [periplasm]. L-cysteine export via facilitated transport, encoded by eamB [b2578] or eamA [b1533].
- ATP [cytoplasm] + H2O [cytoplasm] + Reduced glutathione [periplasm] -> H+ [cytoplasm] + Reduced glutathione [cytoplasm] + Phosphate [cytoplasm] + ADP [cytoplasm]. Reduced glutathione via ABC system (periplasm), encoded by ((gsiA [b0829] and gsiB [b0830]) and gsiC [b0831]) and gsiD [b0832].
- ATP [cytoplasm] + Reduced glutathione [cytoplasm] + H2O [cytoplasm] -> H+ [cytoplasm] + Phosphate [cytoplasm] + Reduced glutathione [periplasm] + ADP [cytoplasm]. glutathione export via ABC system (cytoplasm to periplasm), encoded by cydC [b0886] and cydD [b0887].
- ATP [cytoplasm] + D-Carnitine [periplasm] + H2O [cytoplasm] -> D-Carnitine [cytoplasm] + H+ [cytoplasm] + Phosphate [cytoplasm] + ADP [cytoplasm]. D-carnitine transport via ABC system (periplasm), encoded by (proV [b2677] and proW [b2678]) and proX [b2679].
- D-Carnitine [periplasm] + H+ [periplasm] <-> D-Carnitine [cytoplasm] + H+ [cytoplasm]. D-carnitine outward transport (H+ antiport), encoded by proP [b4111].
- D-Carnitine [cytoplasm] + L-Carnitine [periplasm] -> L-Carnitine [cytoplasm] + D-Carnitine [periplasm]. L-carnitine/D-carnitine antiporter (periplasm), encoded by caiT [b0040].
- L-Threonine [periplasm] + Sodium [periplasm] -> L-Threonine [cytoplasm] + Sodium [cytoplasm]. L-threonine  via sodium symport (periplasm), encoded by sstT [b3089].
- L-Threonine [periplasm] + H+ [periplasm] <-> H+ [cytoplasm] + L-Threonine [cytoplasm]. L-threonine reversible transport via proton symport (periplasm), encoded by tdcC [b3116].
- L-Threonine [cytoplasm] + H+ [periplasm] -> H+ [cytoplasm] + L-Threonine [periplasm]. L-threonine efflux transport via proton antiport (periplasm), encoded by rhtA [b0813] or rhtC [b3823].
- L-Threonine [periplasm] + ATP [cytoplasm] + H2O [cytoplasm] -> H+ [cytoplasm] + L-Threonine [cytoplasm] + Phosphate [cytoplasm] + ADP [cytoplasm]. L-threonine transport via ABC system (periplasm), encoded by (((livF [b3454] and livG [b3455]) and livH [b3457]) and livJ [b3460]) and livM [b3456].
- L-Lysine [periplasm] + H+ [periplasm] -> L-Lysine [cytoplasm] + H+ [cytoplasm]. L-lysine transport in via proton symport (periplasm), encoded by lysP [b2156].
- L-Lysine [cytoplasm] + H+ [periplasm] -> H+ [cytoplasm] + L-Lysine [periplasm]. L-lysine transport out via proton antiport (cytoplasm to periplasm), encoded by argO [b2923].
- ATP [cytoplasm] + L-Lysine [periplasm] + H2O [cytoplasm] -> L-Lysine [cytoplasm] + H+ [cytoplasm] + Phosphate [cytoplasm] + ADP [cytoplasm]. L-lysine transport via ABC system (periplasm) (EC 3.6.3.21), encoded by ((argT [b2310] and hisM [b2307]) and hisP [b2306]) and hisQ [b2308].
- 1,5-Diaminopentane [cytoplasm] + L-Lysine [periplasm] + H+ [periplasm] -> L-Lysine [cytoplasm] + H+ [cytoplasm] + 1,5-Diaminopentane [periplasm]. Lysine/Cadaverine antiporter (periplasm), encoded by cadB [b4132].
- Lactose [cytoplasm] + H+ [periplasm] -> H+ [cytoplasm] + Lactose [periplasm]. Lactose transport via proton aniport (periplasm), encoded by (setB [b2170] or setA [b0070]) or ydeA [b1528].
- Lactose [periplasm] + H+ [periplasm] <-> H+ [cytoplasm] + Lactose [cytoplasm]. Lactose transport via proton symport (periplasm), encoded by lacY [b0343].
- Melibiose [cytoplasm] + H+ [periplasm] -> H+ [cytoplasm] + Melibiose [periplasm]. melibiose transport in via antiport (periplasm), encoded by ydeA [b1528].
- Melibiose [periplasm] + H+ [periplasm] -> H+ [cytoplasm] + Melibiose [cytoplasm]. melibiose transport in via symport (periplasm), encoded by melB [b4120].
- ATP [cytoplasm] + H2O [cytoplasm] + L-Arabinose [periplasm] -> H+ [cytoplasm] + Phosphate [cytoplasm] + L-Arabinose [cytoplasm] + ADP [cytoplasm]. L-arabinose transport via ABC system (periplasm) (EC 3.6.3.17), encoded by (araF [b1901] and araG [b1900]) and araH [b4460].
- L-Arabinose [periplasm] + H+ [periplasm] <-> H+ [cytoplasm] + L-Arabinose [cytoplasm]. L-arabinose transport via proton symport (periplasm), encoded by araE [b2841].
- L-Arabinose [cytoplasm] + H+ [periplasm] -> H+ [cytoplasm] + L-Arabinose [periplasm]. L-arabinose transport via proton antiport (periplasm), encoded by ydeA [b1528].
- Indole [periplasm] + H+ [periplasm] <-> H+ [cytoplasm] + Indole [cytoplasm]. Indole transport via proton symport, reversible (periplasm), encoded by mtr [b3161].
- H+ [cytoplasm] + Indole [cytoplasm] -> Indole [periplasm] + H+ [periplasm]. Indole transport via proton symport, irreversible (periplasm), encoded by (acrE [b3265] and acrF [b3266]) and tolC [b3035].